Pathway: Quorum sensing - Xanthomonas citri subsp. citri Aw12879
KEGG pathway xci02024
Organism: Xanthomonas citri subsp. citri Aw12879 (Prokaryotes > Bacteria > other Gammaproteobacteria > Xanthomonas)
Genes are placed on KEGG's reference pathway by orthology. The organism may not use every step.
Class: Cellular Processes > Cellular community - prokaryotes

[Interactions and regulation (reference wiring, genes placed by orthology)]
caiC is linked to baeS via cis-11-Methyl-2-dodecenoic acid.
baeS activates rpfG by phosphorylation.
rpfG acts indirectly on XCAW_04223 [xagA], XCAW_04222 [xagB], XCAW_04221 [xagC] and XCAW_02609 [gmuG].
caiD is linked to baeS via cis-11-Methyl-2-dodecenoic acid.
crp induces expression of XCAW_01326 [zur].

[Genes]
hfq (XCAW_02334): Hypothetical Protein, host factor I protein [K03666]
trpE (XCAW_00887): Anthranilate synthase component I [K01657; EC 4.1.3.27]
pabA (XCAW_00890): Anthranilate synthase component II [K01658; EC 4.1.3.27]
aroG (XCAW_00958): 3-Deoxy-D-arabino-heptulosonate 7-phosphate (DAHP) synthase [K01626; EC 2.5.1.54]
aroG (XCAW_03582): 3-Deoxy-D-arabino-heptulosonate 7-phosphate (DAHP) synthase [K01626; EC 2.5.1.54]
ompR (XCAW_03822): Response regulator [K07667]
pel (XCAW_02038): Pectate lyase [K01728; EC 4.2.2.2]
pelB (XCAW_03264): Pectate lyase [K01728; EC 4.2.2.2]
pel (XCAW_04262): Pectate lyase [K01728; EC 4.2.2.2]
caiD (XCAW_02520): Enoyl-CoA hydratase [K13816]
lasB (XCAW_00876): Zinc metalloprotease (elastase) [K20273]
caiC (XCAW_02519): Acyl-CoA synthetases (AMP-forming) [K01897; EC 6.2.1.3]
baeS (XCAW_02521): Signal transduction histidine kinase [K10715; EC 2.7.13.3]
rpfG (XCAW_02522): Response regulator [K13815]
crp (XCAW_00895): Regulatory subunit of cAMP-dependent protein kinase [K10914]
XCAW_01326: Fur family transcriptional regulator [K09823]
XCAW_04223: Hypothetical Protein [K20326]
XCAW_04222: Glycosyltransferase, probably involved in cell wall biogenesis [K20327]
XCAW_04221: Hypothetical Protein [K20328]
XCAW_02609: Hypothetical Protein [K01218; EC 3.2.1.78]
ribA (XCAW_04552): GTP cyclohydrolase II [K01497; EC 3.5.4.25]
ribD (XCAW_03836): Pyrimidine reductase, riboflavin biosynthesis [K11752; EC 3.5.4.26, 1.1.1.193]
tolC (XCAW_01330): Outer membrane protein [K18139]
tolC (XCAW_02899): Outer membrane protein [K18139]
oppA (XCAW_03723): ABC transporter oligopeptide-binding protein [K02035]
oppB (XCAW_03722): ABC transporter permease [K02033]
oppC (XCAW_03721): ABC transporter permease [K02034]
oppD (XCAW_03720): ABC transporter ATP-binding protein [K02031, K02032]
yidC (XCAW_04744): Preprotein translocase subunit YidC [K03217]
XCAW_03652: Subtilisin-like serine protease [K14645; EC 3.4.21.-]
XCAW_03653: Subtilisin-like serine protease [K14645; EC 3.4.21.-]
XCAW_03654: Subtilisin-like serine protease [K14645; EC 3.4.21.-]
aprE (XCAW_04243): Subtilisin-like serine protease [K14645; EC 3.4.21.-]
aprE (XCAW_04245): Subtilisin-like serine protease [K14645; EC 3.4.21.-]
secE (XCAW_03623): Preprotein translocase subunit SecE [K03073]
secG (XCAW_01471): Preprotein translocase subunit [K03075]
secY (XCAW_03590): Preprotein translocase subunit SecY [K03076]
yajC (XCAW_02189): Preprotein translocase subunit YajC [K03210]
secA (XCAW_03793): Preprotein translocase subunit SecA (ATPase, RNA helicase) [K03070; EC 7.4.2.8]
ftsY (XCAW_02232): Signal recognition particle GTPase [K03110]
secB (XCAW_00618): Preprotein translocase subunit SecB [K03071]
ffh (XCAW_03062): Signal recognition particle GTPase [K03106; EC 3.6.5.4]
plcC (XCAW_03446): Phospholipase [K01114; EC 3.1.4.3]
